Glycerolipid metabolism in an organism or community that the file does not name
Subsystem of FNEF8-bin_7_model_KBase_model (celawson87/reverseEcology), a genome-scale metabolic model of an organism or community that the file does not name. It holds 3 reactions and 11 genes.
The model file names no subsystems; reactions are grouped by the subsystem or pathway that their identifiers have in BiGG, VMH, KEGG or MetaCyc, so a group may be only a fragment of its pathway.

1. ATP:glycerol 3-phosphotransferase (rxn00615_c0), EC 2.7.1.30
   ATP + Glycerol ⇌ ADP + H+ + Glycerol-3-phosphate  (cytosol_0)
   Genes: FNEF8-bin_7.genome.CDS.2844 or FNEF8-bin_7.genome.CDS.2807

2. Glycerol:NAD+ oxidoreductase (rxn00763_c0), EC 1.1.1.-, 1.1.1.1, 1.1.1.21
   NAD + Glycerol ⇌ NADH + H+ + D-Glyceraldehyde  (cytosol_0)
   Genes: FNEF8-bin_7.genome.CDS.3364 or FNEF8-bin_7.genome.CDS.2449 or FNEF8-bin_7.genome.CDS.2997 or FNEF8-bin_7.genome.CDS.3188 or FNEF8-bin_7.genome.CDS.2586

3. D-Glyceraldehyde:NAD+ oxidoreductase (rxn01286_c0), EC 1.2.1.3
   H2O + NAD + D-Glyceraldehyde → NADH + 2 H+ + Glycerate  (cytosol_0)
   Genes: FNEF8-bin_7.genome.CDS.2046 or FNEF8-bin_7.genome.CDS.2776 or FNEF8-bin_7.genome.CDS.3968 or FNEF8-bin_7.genome.CDS.2461

Genes: FNEF8-bin_7.genome.CDS.2844, FNEF8-bin_7.genome.CDS.2807, FNEF8-bin_7.genome.CDS.3364, FNEF8-bin_7.genome.CDS.2449, FNEF8-bin_7.genome.CDS.2997, FNEF8-bin_7.genome.CDS.3188, FNEF8-bin_7.genome.CDS.2586, FNEF8-bin_7.genome.CDS.2046, FNEF8-bin_7.genome.CDS.2776, FNEF8-bin_7.genome.CDS.3968, FNEF8-bin_7.genome.CDS.2461